EMBL GEMs Bacillus cytotoxicus NVH 391 98: Purine metabolism
Organism: Bacillus cytotoxicus NVH 391 98
5 reactions and 4 genes.
The model file names no subsystems; reactions are grouped by the subsystem or pathway that their identifiers have in BiGG, VMH, KEGG or MetaCyc, so a group may be only a fragment of its pathway.

- Allantoin [extracellular space] + H+ [extracellular space] <=> Allantoin [cytosol] + H+ [cytosol]. Allantoin transport in via proton symport, no gene assigned.
- ATP + Deoxyadenosine => ADP + DAMP + H+ in the cytosol. Deoxyadenosine kinase (EC 2.7.1.76), encoded by WP_011983160.1.
- ATP + Deoxyguanosine => ADP + DGMP + H+ in the cytosol. Deoxyguanosine kinase (EC 2.7.1.113, 2.7.1.145, 2.7.1.74), encoded by WP_011983161.1.
- Guanosine + H2O => Guanine + D-Ribose in the cytosol. Gnnuc (EC 3.2.2.8), encoded by WP_094396535.1.
- ATP + IDP => ADP + ITP in the cytosol. Nucleoside diphosphate kinase  ATPIDP (EC 2.7.4.6), encoded by WP_011984311.1.

Genes: WP_011983160.1, WP_011983161.1, WP_094396535.1, WP_011984311.1